Reactions with no subsystem in Enterococcus mundtii
Subsystem of 53346.53 (emmamglass/PATHGENN), a genome-scale metabolic model of Enterococcus mundtii. It holds 110 reactions and 122 genes.
Gene identifiers with a prefix, such as bst:GYO_1597, appear to be sequence matches in KEGG and can belong to other species.

1. N-Acetylmuramoyl-Ala amidohydrolase, EC 3.5.1.28
   N-Acetylmuramoyl-Ala + H2O <-> N-Acetyl-D-muramoate + L-Alanine  (cytosol)
   Genes: bst:GYO_1597 or cno:NT01CX_2157 or wei:EQG49_12910 or eth:CK496_04415 or sgo:SGO_2013 or carc:NY10_944 or roc:HF520_02550 or cdj:BFC22_03470 or ssa:SSA_0860 or emu:EMQU_2273 or stn:STND_1949 or bcq:BCQ_2919 or pfae:AJGP001_10680 or stc:str2006 or emu:EMQU_2048 or bae:BATR1942_04080 or aur:HMPREF9243_1865

2. Protein biosynthesis
   0.5 L-Threonine + 0.05 L-Tryptophan + 0.5 L-Alanine + 0.25 L-Arginine + 0.5 L-Asparagine + 0.5 L-Aspartate + 0.05 L-Cysteine + 0.25 L-Glutamine + 0.5 L-Glutamate + 0.5 Glycine + 0.05 L-Histidine + 0.5 L-Isoleucine + 0.5 L-Leucine + 0.5 L-Lysine + 0.25 L-Methionine + 0.5 L-Phenylalanine + 0.25 L-Proline + 0.5 L-Serine + 0.25 L-Tyrosine + 0.5 L-Valine + H2O + 20 ATP -> Protein biosynthesis + 20 ADP + 20 Phosphate  (cytosol)

3. Biomass Reaction
   0.4 Protein biosynthesis + 0.15 RNA transcription + 0.05 DNA replication + 0.05 Lipid + 0.2 Cell Wall polymer + 0.2 Cofactor Pool + 20 H2O + 20 ATP -> Biomass + 20 ADP + 20 Phosphate  (cytosol)

4. NADH:(quinone-acceptor) oxidoreductase, EC 1.6.5.2
   Vitamin K + NADH + H+ <-> Reduced Vitamin K + NAD  (cytosol)
   Genes: cvi:CV_0290 or dgi:Desgi_2643 or emu:EMQU_2779 or pbv:AR543_09975

5. O3-Acetyl-L-serine acetate-lyase (adding hydrogen sulfide), EC 2.5.1.47, 2.5.1.49
   H2S2O3 + O-Acetyl-L-serine + trdrd <-> L-Cysteine + trdox + Acetate + H+ + Sulfite  (cytosol)
   Genes: rpm:RSPPHO_02409 or tpi:TREPR_0229 or emu:EMQU_0442 or emu:EMQU_1277

6. Citrate Oxaloacetate-Lyase (Forming Acetate From The Pro-S Carboxymethyl Group Of Citrate), EC 4.1.3.6
   Citrate <-> Acetate + Oxaloacetate  (cytosol)
   Genes: emu:EMQU_1783 or emu:EMQU_1784 or emu:EMQU_1785

7. Acetate:citrate-(pro-3S)-lyase(thiol-form) ligase (AMP-forming), EC 6.2.1.22
   Citrate (pro-3S)-lyase (thiol form) + ATP + Acetate <-> Citrate (pro-3S)-lyase (acetyl form) + PPi + AMP + H+  (cytosol)
   Genes: emu:EMQU_1786

8. acetate:[acyl-carrier-protein] ligase (AMP-forming), EC 6.2.1.35
   ATP + Acetate + ACP <-> PPi + AMP + H+ + Acetyl-ACP  (cytosol)

9. Hydrogen Sulfide Nadp Oxidoreductase
   H2S + 3 H2O + NADP <-> Sulfite + NADPH + 5 H+  (cytosol)
   Genes: git:C6V83_07625

10. Amp,Sulfite:Thioredoxin-Disulfide Oxidoreductase(Adenosine-5'-Phosphosulfate-Forming), EC 1.8.4.10
   APS + trdrd <-> AMP + H+ + Sulfite + trdox  (cytosol)

11. Pled, EC 2.7.7.65
   2 GTP <-> cdiGMP + 2 PPi + 2 H+  (cytosol)
   Genes: mbu:Mbur_1899 or wsu:WS0344 or rgr:FZ934_05065 or asoc:CB4_03438 or mthr:MSTHT_0740 or cpaf:C6V80_04745 or ots:OTBS_0330 or caby:Cabys_1654 or gba:J421_2715 or kst:KSMBR1_1896 or din:Selin_2550

12. 6-Phospho-Beta-D-Glucosyl-(1->4)-D-Glucose 6-Phosphoglucohydrolase, EC 3.2.1.86
   cellobiose 6-phoshate + H2O <-> beta-D-Glucose + beta-D-Glucose 6-phosphate  (cytosol)
   Genes: emu:EMQU_1927 or emu:EMQU_0024 or emu:EMQU_2185 or emu:EMQU_0608 or emu:EMQU_2172 or emu:EMQU_0474 or emu:EMQU_1037 or sof:NCTC11214_02786 or emu:EMQU_0299 or emu:EMQU_1928 or emu:EMQU_0258 or bcir:C2I06_24100

13. R08125, EC 3.5.-.-
   Fructoselysine 6-phosphate + H2O <-> D-Lysine + beta-D-Glucose 6-phosphate  (cytosol)
   Genes: alf:CFBP5473_24040

14. rxn03282, EC 1.1.1.1
   5beta-Cholestane-3alpha,7alpha,26-triol + NAD <-> 3alpha,7alpha-Dihydroxy-5beta-cholestan-26-al + NADH + H+  (cytosol)
   Genes: reh:H16_B1699 or lol:LACOL_1047

15. 3alpha,7alpha-Dihydroxy-5beta-cholestan-26-al:NAD+ oxidoreductase, EC 1.2.1.3
   H2O + NAD + 3alpha,7alpha-Dihydroxy-5beta-cholestan-26-al <-> 3alpha,7alpha-Dihydroxy-5beta-cholestanate + NADH + 2 H+  (cytosol)
   Genes: emu:EMQU_0481

16. 2-Propyn-1-al:NAD+ oxidoreductase, EC 1.2.1.3
   2-Propyn-1-al + H2O + NAD <-> Propynoate + NADH + 2 H+  (cytosol)
   Genes: emu:EMQU_0481

17. CTP:tRNA cytidylyltransferase, EC 2.7.7.72
   CTP + tRNA with a 3' cytidine <-> tRNA with a 3' CC + PPi + H+  (cytosol)
   Genes: cni:Calni_0967 or emu:EMQU_1090

18. ATP:tRNA adenylyltransferase, EC 2.7.7.72
   tRNA with a 3' CC + ATP <-> tRNA with a 3' CCA end + PPi + H+  (cytosol)
   Genes: cni:Calni_0967 or emu:EMQU_1090

19. 4-(phosphonooxy)threonine:NAD oxidoreductase, EC 1.1.1.262
   NAD + 4-(Phosphonooxy)-threonine -> NADH + CO2 + 3-Amino-2-oxopropyl phosphate  (cytosol)
   Genes: rhj:HZY79_12550

20. 3'(2'),5'-BISPHOSPHATE-NUCLEOTIDASE-RXN, EC 3.1.3.7
   Adenosine 3-5-bisphosphate + H2O -> Phosphate + AMP  (cytosol)
   Genes: emu:EMQU_0660 or dal:Dalk_2742 or tit:Thit_1163 or csr:Cspa_c13420

21. Udp-N-Acetyl-D-Galactosamine:D-Glucuronyl-N-Acetyl-1,3-Beta-D-Galactosaminylproteoglycan Beta-1,4-N-Acetylgalactosaminyltransferase, EC 2.4.1.175
   D-Glucuronyl-N-acetyl-1,3-beta-D-galactosaminylproteoglycan + UDP-N-acetyl-D-galactosamine <-> N-Acetyl-beta-D-galactosaminyl-1,4-beta-D-glucuronyl-N-acetyl-1,3- beta-D-galactosaminylproteoglycan + UDP  (cytosol)
   Genes: this:HZT40_01845

22. ATP:N-acetyl-D-glucosamine 1-phosphotransferase, EC 2.7.1.162
   ATP + N-Acetyl-beta-D-glucosamine <-> 2-acetamido-2-deoxy-1-O-phosphonato-alpha-D-glucopyranose + ADP + H+  (cytosol)
   Genes: mro:MROS_1678 or labp:FJ695_01545

23. dTDPglucose 4-epimerase, EC 5.1.3.2
   dTDPglucose <-> dTDP-galactose  (cytosol)
   Genes: emu:EMQU_0915 or emu:EMQU_1722 or cey:CleRT_10750

24. tRNA-guanine:queuine tRNA-ribosyltransferase, EC 2.4.2.29
   Base Q + tRNA guanine <-> tRNA queuine + Guanine  (cytosol)
   Genes: emu:EMQU_0222 or psf:PSE_3210

25. Cyanoglycoside glucohydrolase, EC 3.2.1.21
   Cyanoglycoside + H2O <-> Cyanohydrin + D-Glucose  (cytosol)
   Genes: now:GBF35_11770 or noa:BKM31_32915

26. B-Galactosidase, EC 3.2.1.108, 3.2.1.23
   D-Glucose + Galactose -> LACT + H2O  (cytosol)
   Genes: tsc:TSC_c19250 or grc:GI584_08315 or fmg:HYN48_03960 or emu:EMQU_1585 or emu:EMQU_1586

27. Melibiose Galactohydrolase (Glc-A)
   H2O + Melibiose <-> Galactose + ALPHA-D-GLUCOSE  (cytosol)
   Genes: emu:EMQU_1587 or emu:EMQU_1388

28. 2-dehydro-L-idonate:NADP+ 5-oxidoreductase, EC 1.1.1.274
   2-Dehydro-D-galactonate + NADP <-> 2,5-diketo-D-gluconate + NADPH + H+  (cytosol)
   Genes: emu:EMQU_0348 or rgr:FZ934_15535 or emu:EMQU_1939

29. 4-Carboxy-4-hydroxy-2-oxoadipate hydro-lyase, EC 4.2.1.80
   4-Carboxy-4-hydroxy-2-oxoadipate <-> 4-Carboxy-2-oxo-3-hexenedioate + H2O  (cytosol)
   Genes: ebw:BWG_0239

30. R05617_c
   14 Farnesylfarnesylgeraniol + 37 1-4-Dihydroxy-2-naphthoate <-> 27 CO2 + 14 PPi + 135 H+ + 47 2dmmq7  (cytosol)
   Genes: emu:EMQU_2846

31. Udp-Glucose:1,2-Diacyl-3-O-(Alpha-D-Glucopyranosyl)-Sn-Glycerol (1->2) Glucosyltransferase, EC 2.4.1.208
   1,2-Diacyl-3-O-(alpha-D-glucopyranosyl)-sn-glycerol + UDP-glucose <-> Glcalpha1->2Glcalpha1->3acyl2Gro + UDP  (cytosol)
   Genes: emu:EMQU_0956

32. ATP:adenylylsulfate 3'-phosphotransferase, EC 2.7.1.25
   Adenylylselenate + ATP <-> 3'-Phosphoadenylylselenate + ADP + H+  (cytosol)
   Genes: pmob:HG718_01310 or bob:GN304_01215 or rpe:RPE_1761 or nmv:NITMOv2_0338 or gak:X907_0578 or fer:FNB15_04195

33. Glucose 6-Phosphate Dehydrogenase (G6P-A), EC 1.1.1.49
   NADP + 6-O-phosphonato-alpha-D-glucopyranose <-> NADPH + H+ + 6-phospho-D-glucono-1-5-lactone  (cytosol)
   Genes: emu:EMQU_0868

34. Farnesyl-Diphosphate:Farnesyl-Diphosphate Farnesyltransferase (4,4'-Diapophytoene Forming), EC 2.5.1.96
   2 Farnesyldiphosphate -> Dehydrosqualene + 2 PPi + 2 H+  (cytosol)
   Genes: emu:EMQU_2797

35. Methanol Hydrogen Peroxide Oxidoreductase, EC 1.11.1.21, 1.11.1.6, 1.11.1.7
   Methanol + H2O2 -> Formaldehyde + 2 H2O  (cytosol)
   Genes: rsa:RSal33209_0845

36. 1.3.1.10-RXN, EC 1.3.1.104, 1.3.1.39
   Acyl-[acyl-carrier protein] + NADP <-> trans-2,3-Dehydroacyl-[acyl-carrier protein] + NADPH + H+  (cytosol)
   Genes: emu:EMQU_1260

37. UDP-glucose:ditrans,octacis-undecaprenyl-phosphate glucose phosphotransferase, EC 2.7.8.31
   (2Z,6Z,10Z,14Z,18Z,22Z,26Z,30Z,34E,38E)-3,7,11,15,19,23,27,31,35,39,43-undecamethyltetratetraconta-2,6,10,14,18,22,26,30,34,38,42-undecaen-1-yl phosphate + UDP-glucose <-> alpha-D-Glucopyranosyl-diphospho-ditrans,octacis-undecaprenol + UMP  (cytosol)
   Genes: saci:Sinac_5390 or hpel:HZS54_06045

38. Monocarboxylic acid amide amidohydrolase, EC 3.5.1.4
   Monocarboxylic acid amide + H2O <-> Carboxylic acid + NH3  (cytosol)
   Genes: emu:EMQU_1427 or lagg:B0E33_10030

39. Glycodeoxycholate amidohydrolase, EC 3.5.1.24
   Glycodeoxycholate + H2O <-> Deoxycholate + Glycine  (cytosol)
   Genes: emu:EMQU_1455

40. Taurodeoxycholate amidohydrolase, EC 3.5.1.24
   Taurodeoxycholate + H2O <-> Taurine + Deoxycholate  (cytosol)
   Genes: emu:EMQU_1455

41. Purine-Nucleoside:Phosphate Ribosyltransferase, EC 2.4.2.1
   Purine + Ribose 1-phosphate -> Nebularine + Phosphate  (cytosol)
   Genes: emu:EMQU_0072 or emu:EMQU_0073

42. Acylphosphatase, EC 3.6.1.7
   H2O + 1,3-Bisphospho-D-glycerate -> Phosphate + H+ + 3-Phosphoglycerate  (cytosol)
   Genes: emu:EMQU_1910

43. [enzyme]-S-sulfanylcysteine:tRNA-uridine sulfurtransferase(ATP-hydrolysing), EC 2.8.1.4
   tRNA uridine + C15812 + ATP <-> tRNA containing s2U + C15811 + PPi + AMP  (cytosol)
   Genes: emu:EMQU_0599

44. Atp:L-Selenomethione S-Adenosyltransferase, EC 2.5.1.6
   H2O + ATP + Selenomethionine <-> Se-Adenosylselenomethionine + Phosphate + PPi + H+  (cytosol)
   Genes: emu:EMQU_2695

45. Fructokinase, EC 2.7.1.1, 2.7.1.4
   ATP + D-Fructose <-> ADP + H+ + D-fructose-6-phosphate  (cytosol)
   Genes: emu:EMQU_2663

46. Udp Glucose Nad 6 Oxidoreductase
   H2O + NAD + UDP-glucose -> NADH + 4 H+ + UDPglucuronate  (cytosol)
   Genes: emu:EMQU_1701

47. Alpha-D-Glucuronate:N-Acetyl-Beta-D-Galactosaminyl-(1->4)-Beta-D-Glucuronosyl-Proteoglycan 3-Beta-Glucuronosyltransferase, EC 2.4.1.226
   N-Acetyl-beta-D-galactosaminyl-(1->4)-beta-D- glucuronosylproteoglycan + UDPglucuronate <-> beta-D-Glucuronosyl-(1->3)-N-acetyl-beta-D-galactosaminyl-(1->4)- beta-D-glucuronosylproteoglycan + UDP  (cytosol)
   Genes: this:HZT40_01845

48. Dihydrolipoamide Dehydrogenase, EC 1.8.1.4
   NAD + Dihydrolipoamide <-> NADH + H+ + Lipoamide  (cytosol)
   Genes: emu:EMQU_1182

49. 3-Methyl-2-Oxobutanoate:Lipoamide Oxidoreductase(Decarboxylating And Acceptor-2-Methylpropanoylating), EC 1.2.4.4
   3-Methyl-2-oxobutanoate + Lipoamide + H+ -> S-(2-Methylpropionyl)-dihydrolipoamide + CO2  (cytosol)
   Genes: vbs:EGM51_15505

50. 2-oxoisovalerate dehydrogenase, putative / 3-methyl-2-oxobutanoate dehydrogenase, putative / branched-chain alpha-keto acid dehydrogenase E1 alpha subunit, putative, EC 1.2.4.4
   2-Oxo-3-methylvalerate + H+ + Lipoamide <-> S-(2-Methylbutanoyl)-dihydrolipoamide + CO2  (cytosol)
   Genes: vbs:EGM51_15505

51. PYRUVATEDECARB-RXN, EC 1.2.4.1
   Pyruvate + H+ + Lipoamide -> S-Acetyldihydrolipoamide + CO2  (cytosol)
   Genes: emu:EMQU_1179 or emu:EMQU_1180

52. Reduced-Riboflavin:Nad+ Oxidoreductase, EC 1.5.1.30, 1.5.1.41
   NADH + 2 H+ + Riboflavin <-> Reduced riboflavin + NAD  (cytosol)
   Genes: lje:BUE77_07795

53. Fadh2:Nad+ Oxidoreductase, EC 1.5.1.37
   NADH + FAD + H+ <-> FADH2 + NAD  (cytosol)
   Genes: lje:BUE77_07795

54. precorrin-6Y C5,15-methyltransferase (decarboxylating), EC 2.1.1.132
   Cobalt-precorrin 6B + 2 S-Adenosyl-L-methionine <-> Cobalt-precorrin 8 + CO2 + 2 S-Adenosyl-homocysteine + H+  (cytosol)
   Genes: mbn:Mboo_1230

55. (S)-2-Acetolactate pyruvate-lyase (carboxylating), EC 2.2.1.6
   Pyruvate + 2-Hydroxyethyl-ThPP <-> (2S)-2-hydroxy-2-methyl-3-oxobutanoate + TPP  (cytosol)
   Genes: emu:EMQU_1811

56. (S)-2-Aceto-2-hydroxybutanoate pyruvate-lyase (carboxylating), EC 2.2.1.6
   2-Oxobutyrate + 2-Hydroxyethyl-ThPP <-> 2-Aceto-2-hydroxybutanoate + TPP  (cytosol)
   Genes: emu:EMQU_1811

57. 2-Acetolactate pyruvate-lyase (carboxylating), EC 2.2.1.6
   Pyruvate + 2-Hydroxyethyl-ThPP <-> TPP + ALCTT  (cytosol)
   Genes: emu:EMQU_1811

58. Lumped Isoleucine Synthesis, EC 1.1.1.86, 4.2.1.9
   NADPH + H+ + 2-Aceto-2-hydroxybutanoate <-> H2O + NADP + 3MOP  (cytosol)

59. glutathione-disulfide reductase, EC 1.8.1.7
   NADH + H+ + Oxidized glutathione <-> NAD + 2 GSH  (cytosol)
   Genes: emu:EMQU_2860

60. RNA transcription
   0.5 CTP + 0.5 UTP + 2 ATP + 0.5 GTP + H2O -> RNA transcription + 2 ADP + 2 Phosphate + PPi  (cytosol)

61. protoporphyrinogen oxidase anaerobic
   ProtoporphyrinogenIX <-> Protoporphyrin + 6 H+  (cytosol)

62. Protoporphyrinogen oxidase, EC 1.3.3.4
   3 O2 + 6 H+ + ProtoporphyrinogenIX <-> 6 H2O + Protoporphyrin  (cytosol)

63. DNA replication
   dATP + 0.5 dCTP + TTP + 0.5 dGTP + 4 ATP + H2O -> DNA replication + 4 ADP + 4 Phosphate + PPi  (cytosol)

64. diacylglycerol kinase (n-C16:0), EC 2.7.1.107
   1,2-Diacyl-sn-glycerol dihexadecanoyl + ATP <-> ADP + 1,2-dihexadecanoyl-sn-glycerol 3-phosphate  (cytosol)

65. CDP-diacylglycerol synthetase (n-C16:0), EC 2.7.7.41
   1,2-dihexadecanoyl-sn-glycerol 3-phosphate + CTP <-> CDP-1,2-dihexadecanoylglycerol + PPi + H+  (cytosol)

66. Phosphatidylglycerol synthase (n-C16:0), EC 2.7.8.5
   Glycerol-3-phosphate + CDP-1,2-dihexadecanoylglycerol <-> CMP + Phosphatidylglycerophosphate dihexadecanoyl  (cytosol)

67. Lipid composition
   0.005 Phosphatidylglycerophosphate ditetradecanoyl + 0.005 Phosphatidylglycerophosphate dihexadecanoyl + 0.005 Diglucosyl-1,2 dimyristoylglycerol + 0.005 Phosphatidylglycerol dioctadecanoyl + 0.005 Diglucosyl-1,2 dipalmitoylglycerol + 0.005 Monoglucosyl-1,2 dipalmitoylglycerol + 0.005 Monoglucosyl-1,2 dimyristoylglycerol -> Lipid  (cytosol)

68. Phospholipase A1 (phosphatidate, n-C16:0) (periplasm), EC 3.1.1.32
   H2O + 1,2-dihexadecanoyl-sn-glycerol 3-phosphate <-> H+ + Palmitate + 2-hexadecanoyl-sn-glycerol 3-phosphate  (cytosol)

69. Lysophospholipase L2 (2-acylglycerophosphotidate, n-C16:0), EC 3.1.1.5
   2-hexadecanoyl-sn-glycerol 3-phosphate + H2O <-> 2 H+ + Glycerol-3-phosphate + Palmitate  (cytosol)

70. Lysophospholipase L2 (2-acylglycerophosphotidate, n-C18:0), EC 3.1.1.5
   2-octadecanoyl-sn-glycerol 3-phosphate + H2O <-> ocdca + 2 H+ + Glycerol-3-phosphate  (cytosol)

71. Phosphatidylglycerol synthase (n-C14:0), EC 2.7.8.5
   CDP-1,2-ditetradecanoylglycerol + Glycerol-3-phosphate <-> CMP + Phosphatidylglycerophosphate ditetradecanoyl  (cytosol)

72. glycerol-3-phosphate acyltransferase (C14:0), EC 2.3.1.15
   Glycerol-3-phosphate + Myristoyl-ACP <-> ACP + 1-tetradecanoyl-sn-glycerol 3-phosphate  (cytosol)

73. 1-tetradecanoyl-sn-glycerol 3-phosphate O-acyltransferase (n-C14:0), EC 2.3.1.51
   1-tetradecanoyl-sn-glycerol 3-phosphate + H+ + Myristoyl-ACP <-> 1,2-ditetradecanoyl-sn-glycerol 3-phosphate + ACP  (cytosol)

74. diacylglycerol kinase (n-C14:0), EC 2.7.1.107
   ATP + 1,2-Diacyl-sn-glycerol ditetradecanoyl <-> ADP + 1,2-ditetradecanoyl-sn-glycerol 3-phosphate  (cytosol)

75. CDP-Diacylglycerol pyrophostatase (n-C14:0), EC 3.6.1.26
   CDP-1,2-ditetradecanoylglycerol + H2O <-> CMP + H+ + 1,2-ditetradecanoyl-sn-glycerol 3-phosphate  (cytosol)

76. Phospholipase A1 (phosphatidate, n-C18:0) (periplasm), EC 3.1.1.32
   H2O + 1,2-dioctadecanoyl-sn-glycerol 3-phosphate <-> H+ + ocdca + 2-octadecanoyl-sn-glycerol 3-phosphate  (cytosol)

77. myristoyl-UDP-glucosyltransferase (monoglucosyl)
   1,2-Diacyl-sn-glycerol ditetradecanoyl + UDP-glucose <-> Monoglucosyl-1,2 dimyristoylglycerol + UDP  (cytosol)

78. myristoyl-UDP-glucosyltransferase (diglucosyl)
   UDP-glucose + Monoglucosyl-1,2 dimyristoylglycerol <-> UDP + Diglucosyl-1,2 dimyristoylglycerol  (cytosol)

79. Sodium Pump, EC 3.6.3.9, 7.2.2.l
   H2O [extracellular] + ATP [cytosol] + 2 K+ [extracellular] + 3 Na+ [extracellular] <-> 2 K+ [cytosol] + ADP [cytosol] + Phosphate [cytosol] + H+ [cytosol] + 3 Na+ [cytosol]

80. mevalonate kinase (utp)
   UTP + Mevalonic acid <-> UDP + H+ + 5-phosphomevalonate  (cytosol)

81. L-homocysteine hydrogen-sulfide-lyase, EC 4.4.1.2
   Homocysteine <-> 2-Aminobut-2-enoate + H+ + H2S  (cytosol)

82. Teichoic acid biosynthesis
   N-Acetyl-beta-D-mannosaminyl-1,4-N-acetyl-D- glucosaminyldiphosphoundecaprenol + CDPglycerol -> CMP + Teichoic acid  (cytosol)

83. Gram positive cell wall biosynthesis
   0.05 Teichoic acid + 1.5 generic peptidoglycan (mass) -> Cell Wall polymer  (cytosol)

84. Methenyltetrahydrofolate cyclohydrolase, EC 3.5.4.9
   H2O + 5-Methyltetrahydrofolate -> 4 H+ + 10-Formyltetrahydrofolate  (cytosol)

85. rxn41598_c, EC 1.18.6.2
   40 H2O + 40 ATP + N2 + 12 Reduced-ferredoxins <-> 40 ADP + 40 Phosphate + 2 NH3 + 26 H+ + 3 H2 + 12 Oxidized-ferredoxins  (cytosol)

86. Zeta Carotene Hydrogen Donor Oxygen Oxidoreductase
   Neurosporene + H2 -> zeta-Carotene  (cytosol)
   Genes: emu:EMQU_2798

87. 1,2-Dihydroxy-1,2-dihydrophenylacetyl-CoA Hydratase/Isomerase/Ketothiolase complex
   1,2-Dihydroxy-1,2-dihydrophenylacetyl-CoA + 2 H2O + CoA <-> Acetyl-CoA + H+ + (3S)-3-Hydroxyadipyl-CoA + H2  (cytosol)

88. Acetyl-Coa Carboxylase (Biotin-Dependent), EC 6.4.1.2
   Acetyl-CoA + Carboxybiotin-carboxyl-carrier protein <-> Malonyl-CoA + Holo-[carboxylase]  (cytosol)
   Genes: emu:EMQU_0971 or emu:EMQU_0970

89. B-Ketoacyl Synthetase (Palmitate, N-C16:0)
   14 NADPH + Acetyl-CoA + 20 H+ + 7 Malonyl-CoA -> 6 H2O + 14 NADP + 8 CoA + 7 CO2 + Palmitate  (cytosol)

90. Acetyl-Coa:Malonyl-Coa C-Acetyltransferase (Decarboxylating), EC 2.3.1.194
   Acetyl-CoA + H+ + Malonyl-CoA <-> CoA + CO2 + Acetoacetyl-CoA  (cytosol)

91. biotin carboxylase, EC 6.3.4.14
   H2CO3 + Holo-[carboxylase] + ATP <-> Phosphate + Carboxybiotin-carboxyl-carrier protein + ADP + H+  (cytosol)
   Genes: emu:EMQU_0969

92. acetyl-CoA:phosphinothricin N-acetyltransferase, EC 2.3.1.183
   L-2-Amino-4-(hydroxymethylphosphinyl)butanoate + Acetyl-CoA <-> N-Acetylphinothricin + CoA + H+  (cytosol)
   Genes: strc:AA958_19955

93. Fatty acid oxidation (octadecanoate)
   8 NADH + PPi + AMP + 9 Acetyl-CoA + 9 H+ + 8 FADH2 -> 8 H2O + ATP + 8 NAD + 9 CoA + 8 FAD + ocdca  (cytosol)

94. Cofactor Pool
   0.005 ABEE + 0.005 Mg + 0.005 BIOT + 0.005 PAN + 0.005 Pyridoxol + 0.005 Folate + 0.005 Nicotinamide + 0.005 Riboflavin + 0.005 Thiamin + 0.005 Co2+ + 0.005 Mn2+ + 0.005 Na+ + 0.005 Ca2+ + 0.005 Fe2+ + 0.005 K+ + 0.005 Cl- + 0.005 Acetyl-CoA + 0.0005 CoA + 0.0005 FAD + 0.005 NAD + 0.005 NADH + 0.005 NADP + 0.005 NADPH + 0.005 ATP + 0.005 ADP + 0.5 Phosphate + 0.005 PPi + 0.005 GTP + 0.005 GDP -> Cofactor Pool  (cytosol)

95. Phenylacetyl-CoA oxygenase/reductase
   O2 + Phenylacetyl-CoA + H2 <-> 1,2-Dihydroxy-1,2-dihydrophenylacetyl-CoA  (cytosol)

96. nitrogenase
   32 H2O + 32 ATP + N2 + 8 ferredoxin (reduced) 2[4Fe-4S] <-> 32 ADP + 32 Phosphate + 2 NH3 + 22 H+ + H2 + 8 ferredoxin (oxidized) 2[4Fe-4S]  (cytosol)

97. indolepyruvate ferredoxin oxidoreductase (phenylpyvurate)
   2 ferredoxin (oxidized) 2[4Fe-4S] + CoA + Phenylpyruvate <-> 2 ferredoxin (reduced) 2[4Fe-4S] + CO2 + H+ + Phenylacetyl-CoA  (cytosol)

98. Benzoate,NADH:oxygen oxidoreductase (1,2-hydroxylating,, EC 1.14.12.10
   Benzoate + NADH + O2 -> NAD + CO2 + Catechol  (cytosol)

99. UDP-N-acetylmuramoyl-L-alanyl-gamma-D-glutamyl-L-lysyl-D-alanyl-D-alanine carboxypeptidase
   H2O + UDPMurAc(oyl-L-Ala-D-gamma-Glu-L-Lys-D-Ala-D-Ala) <-> UDP-N-acetylmuramoyl-L-alanyl-D-glutamyl-L-lysyl-D-alanine + D-Alanine  (cytosol)

100. Udp-N-Acetylmuramoyl-L-Alanyl-Gamma-D-Glutamyl-L-Lysyl-D-Alanyl-D-Alanine Carboxypeptidase, EC 3.4.17.8
   H2O + UDP-N-acetylmuramoyl-L-alanyl-D-glutamyl-L-lysyl-D-alanyl-D-alanine <-> UDP-N-acetylmuramoyl-L-alanyl-D-glutamyl-L-lysyl-D-alanine + D-Alanine  (cytosol)

101. 4-Aminobenzoate Hydroxylase, EC 1.14.13.27
   O2 + 2 H+ + ABEE + NADH-P-OR-NOP <-> H2O + CO2 + p-Aminophenol + NAD(P)+  (cytosol)

102. Nitric Oxide,Nad(P)H:Oxygen Oxidoreductase, EC 1.14.12.17
   2 NO + NADH-P-OR-NOP + 2 O2 <-> 2 Nitrate + NAD(P)+ + H+  (cytosol)

103. Nitrite:Nitrite Oxidoreductase, EC 1.7.6.1
   3 Nitrite <-> H2O + H+ + Nitrate + 2 NO  (cytosol)

104. palmitoyl-UDP-glucosyltransferase (monoglucosyl)
   UDP-glucose + 1,2-Diacyl-sn-glycerol dihexadecanoyl <-> UDP + Monoglucosyl-1,2 dipalmitoylglycerol  (cytosol)

105. palmitoyl-UDP-glucosyltransferase (diglucosyl)
   Monoglucosyl-1,2 dipalmitoylglycerol + UDP-glucose <-> Diglucosyl-1,2 dipalmitoylglycerol + UDP  (cytosol)

106. alcohol dehydrogenase [NAD(P)+], EC 1.1.1.71
   NADP + H+ + Fenchyl alcohol <-> NADPH + (R)-(+)-Citronellal  (cytosol)

107. Aldehyde Dehydrogenase [Nad(P)+], EC 1.2.1.5
   (R)-(+)-Citronellal + H2O + NAD <-> NADH + Decanoate  (cytosol)

108. Peptidoglycan synthesis
   Undecaprenyl-diphospho-N-acetylmuramoyl-(N-acetylglucosamine)-L-alanyl-gamma-D-glutamyl-L-lysyl-D-alanyl-D-alanine + Undecaprenyl-diphospho-N-acetylmuramoyl--N-acetylglucosamine-L-ala-D-glu-meso-2-6-diaminopimeloyl-D-ala-D-ala + 4 ATP + H2O -> generic peptidoglycan (mass) + Bactoprenyl diphosphate + 0.5 D-Alanine + 4 ADP + 4 Phosphate  (cytosol)

109. cardiolipin hydrolase (periplasm, n-C18:0)
   cardiolipin tetraoctadecanoyl + H2O <-> 1,2-dioctadecanoyl-sn-glycerol 3-phosphate + Phosphatidylglycerol dioctadecanoyl  (cytosol)

110. cardiolipin synthase (periplasmic, n-C18:0)
   2 Phosphatidylglycerol dioctadecanoyl <-> Glycerol + cardiolipin tetraoctadecanoyl  (cytosol)

Genes: bst:GYO_1597, cno:NT01CX_2157, wei:EQG49_12910, eth:CK496_04415, sgo:SGO_2013, carc:NY10_944, roc:HF520_02550, cdj:BFC22_03470, ssa:SSA_0860, emu:EMQU_2273, stn:STND_1949, bcq:BCQ_2919, pfae:AJGP001_10680, stc:str2006, emu:EMQU_2048, bae:BATR1942_04080, aur:HMPREF9243_1865, emu:EMQU_0969, cvi:CV_0290, dgi:Desgi_2643, emu:EMQU_2779, pbv:AR543_09975, git:C6V83_07625, rpm:RSPPHO_02409, tpi:TREPR_0229, emu:EMQU_0442, emu:EMQU_1277, mbu:Mbur_1899, wsu:WS0344, rgr:FZ934_05065, asoc:CB4_03438, mthr:MSTHT_0740, cpaf:C6V80_04745, ots:OTBS_0330, caby:Cabys_1654, gba:J421_2715, kst:KSMBR1_1896, din:Selin_2550, emu:EMQU_1927, emu:EMQU_0024, emu:EMQU_2185, emu:EMQU_0608, emu:EMQU_2172, emu:EMQU_0474, emu:EMQU_1037, sof:NCTC11214_02786, emu:EMQU_0299, emu:EMQU_1928, emu:EMQU_0258, bcir:C2I06_24100, vbs:EGM51_15505, reh:H16_B1699, lol:LACOL_1047, emu:EMQU_1783, emu:EMQU_1784, emu:EMQU_1785, emu:EMQU_0481, emu:EMQU_0971, emu:EMQU_0970, cni:Calni_0967, emu:EMQU_1090, alf:CFBP5473_24040, tsc:TSC_c19250, grc:GI584_08315, fmg:HYN48_03960, emu:EMQU_1585, emu:EMQU_1586, rhj:HZY79_12550, emu:EMQU_0660, dal:Dalk_2742, tit:Thit_1163, csr:Cspa_c13420, this:HZT40_01845, mro:MROS_1678, labp:FJ695_01545, emu:EMQU_0915, emu:EMQU_1722, cey:CleRT_10750, emu:EMQU_0222, psf:PSE_3210, now:GBF35_11770, noa:BKM31_32915, emu:EMQU_1587, emu:EMQU_1388, emu:EMQU_0348, rgr:FZ934_15535, emu:EMQU_1939, ebw:BWG_0239, emu:EMQU_2846, emu:EMQU_0956, pmob:HG718_01310, bob:GN304_01215, rpe:RPE_1761, nmv:NITMOv2_0338, gak:X907_0578, fer:FNB15_04195, emu:EMQU_0868, strc:AA958_19955, emu:EMQU_2797, rsa:RSal33209_0845, emu:EMQU_1260, saci:Sinac_5390, hpel:HZS54_06045, emu:EMQU_1427, lagg:B0E33_10030, emu:EMQU_1455, emu:EMQU_0072, emu:EMQU_0073, emu:EMQU_1179, emu:EMQU_1180, emu:EMQU_1910, emu:EMQU_0599, emu:EMQU_2695, emu:EMQU_2663, emu:EMQU_1701, emu:EMQU_1182, emu:EMQU_2798, lje:BUE77_07795, mbn:Mboo_1230, emu:EMQU_1786, emu:EMQU_1811, emu:EMQU_2860